Pyrimidine metabolism - Shewanella sp. W3-18-1
KEGG pathway shw00240
Organism: Shewanella sp. W3-18-1 (Prokaryotes > Bacteria > other Gammaproteobacteria > Shewanella)
Projected from a reference pathway through KEGG orthologs, so not all of it need apply to this organism.
Class: Metabolism > Nucleotide metabolism

[Pyrimidine deoxyribonucleotide biosynthesis, UDP => dTTP (module M00938, complete in this genome)]
1. UDP => dUDP. dUDP + Thioredoxin disulfide + H2O <=> Thioredoxin + UDP (R02018, EC 1.17.4.1). Catalysed by ribonucleoside-diphosphate reductase alpha chain: Sputw3181_1939; ribonucleoside-diphosphate reductase beta chain: Sputw3181_1938.
2. dUDP <=> dUTP. ATP + dUDP <=> ADP + dUTP (R02331, EC 2.7.4.6). Catalysed by nucleoside-diphosphate kinase: Sputw3181_1870.
3. dUTP => dUMP. dUTP + H2O <=> dUMP + Diphosphate (R02100, EC 3.6.1.23). Catalysed by dUTP diphosphatase: Sputw3181_0336.
4. dUMP => dTMP. dUMP + 5,10-Methylenetetrahydrofolate <=> Dihydrofolate + dTMP (R02101, EC 2.1.1.45). Catalysed by thymidylate synthase: Sputw3181_3018.
5. dTMP => dTDP. ATP + dTMP <=> ADP + dTDP (R02094, EC 2.7.4.9). Catalysed by dTMP kinase: Sputw3181_1795.
6. dTDP <=> dTTP. ATP + dTDP <=> ADP + dTTP (R02093, EC 2.7.4.6). Catalysed by nucleoside-diphosphate kinase: Sputw3181_1870.

[Pyrimidine ribonucleotide biosynthesis, UMP => UDP/UTP,CDP/CTP (module M00052, complete in this genome)]
1. UMP <=> UDP. ATP + UMP <=> ADP + UDP (R00158, EC 2.7.4.22). Catalysed by uridylate kinase: Sputw3181_2753.
2. UDP <=> UTP. ATP + UDP <=> ADP + UTP (R00156, EC 2.7.4.6). Catalysed by nucleoside-diphosphate kinase: Sputw3181_1870.
3. UTP => CTP. ATP + UTP + Ammonia <=> ADP + Orthophosphate + CTP (R00571, EC 6.3.4.2). Catalysed by CTP synthase: Sputw3181_1254. Alternatively: ATP + UTP + L-Glutamine + H2O <=> ADP + Orthophosphate + CTP + L-Glutamate (R00573, EC 6.3.4.2). Catalysed by CTP synthase: Sputw3181_1254.
4. CTP <=> CDP. ATP + CDP <=> ADP + CTP (R00570, EC 2.7.4.6). Catalysed by nucleoside-diphosphate kinase: Sputw3181_1870.

[Deoxyribonucleotide biosynthesis, ADP/GDP/CDP/UDP => dATP/dGTP/dCTP/dUTP (module M00053, complete in this genome)]
1. ADP => dADP. dADP + Thioredoxin disulfide + H2O <=> Thioredoxin + ADP (R02017, EC 1.17.4.1). Catalysed by ribonucleoside-diphosphate reductase alpha chain: Sputw3181_1939; ribonucleoside-diphosphate reductase beta chain: Sputw3181_1938.
2. dADP => dATP. ATP + dADP <=> ADP + dATP (R01137, EC 2.7.4.6). Catalysed by nucleoside-diphosphate kinase: Sputw3181_1870.
3. New starting compound: GDP => dGDP. dGDP + Thioredoxin disulfide + H2O <=> GDP + Thioredoxin (R02019, EC 1.17.4.1). Catalysed by ribonucleoside-diphosphate reductase alpha chain: Sputw3181_1939; ribonucleoside-diphosphate reductase beta chain: Sputw3181_1938.
4. dGDP => dGTP. ATP + dGDP <=> ADP + dGTP (R01857, EC 2.7.4.6). Catalysed by nucleoside-diphosphate kinase: Sputw3181_1870.
5. New starting compound: CDP => dCDP. dCDP + Thioredoxin disulfide + H2O <=> Thioredoxin + CDP (R02024, EC 1.17.4.1). Catalysed by ribonucleoside-diphosphate reductase alpha chain: Sputw3181_1939; ribonucleoside-diphosphate reductase beta chain: Sputw3181_1938.
6. dCDP <=> dCTP. ATP + dCDP <=> ADP + dCTP (R02326, EC 2.7.4.6). Catalysed by nucleoside-diphosphate kinase: Sputw3181_1870.
7. New starting compound: UDP => dUDP. Reaction R02018 (Sputw3181_1939, Sputw3181_1938), as in step 1 of module M00938.
8. dUDP <=> dUTP. Reaction R02331 (Sputw3181_1870), as in step 2 of module M00938.

[De novo pyrimidine biosynthesis, glutamine (+ PRPP) => UMP (module M00051, partly present)]
1. L-Glutamine => Carbamoyl phosphate. 2 ATP + L-Glutamine + HCO3- + H2O <=> 2 ADP + Orthophosphate + L-Glutamate + Carbamoyl phosphate (R00575, EC 6.3.5.5). Catalysed by carbamoyl-phosphate synthase large subunit: Sputw3181_1003; carbamoyl-phosphate synthase small subunit: Sputw3181_1002.
2. Carbamoyl phosphate => N-Carbamoyl-L-aspartate. Carbamoyl phosphate + L-Aspartate <=> Orthophosphate + N-Carbamoyl-L-aspartate (R01397, EC 2.1.3.2). Catalysed by aspartate carbamoyltransferase catalytic subunit: Sputw3181_3044.
3. N-Carbamoyl-L-aspartate <=> (S)-Dihydroorotate. (S)-Dihydroorotate + H2O <=> N-Carbamoyl-L-aspartate (R01993, EC 3.5.2.3). Catalysed by dihydroorotase: Sputw3181_0953.
4. (S)-Dihydroorotate <=> Orotate. (S)-Dihydroorotate + Quinone <=> Orotate + Hydroquinone (R01868, EC 1.3.5.2). Catalysed by dihydroorotate dehydrogenase: Sputw3181_1815.
5. Orotate + 5-Phospho-alpha-D-ribose 1-diphosphate <=> Orotidine 5'-phosphate. Orotidine 5'-phosphate + Diphosphate <=> Orotate + 5-Phospho-alpha-D-ribose 1-diphosphate (R01870, EC 2.4.2.10). Catalysed by orotate phosphoribosyltransferase: Sputw3181_0333.
6. Orotidine 5'-phosphate => UMP. Orotidine 5'-phosphate <=> UMP + CO2 (R00965, EC 4.1.1.23). Catalysed by orotidine-5'-phosphate decarboxylase: Sputw3181_1975.

[Further reactions]
- Uracil => UMP. UMP + Diphosphate <=> Uracil + 5-Phospho-alpha-D-ribose 1-diphosphate (R00966, EC 2.4.2.9). Catalysed by uracil phosphoribosyltransferase: Sputw3181_2425.
- UMP => Uridine. UMP + H2O <=> Uridine + Orthophosphate (R00963, EC 3.1.3.5, 3.1.3.-). Catalysed by 5'-nucleotidase: Sputw3181_1350; 5'-nucleotidase: Sputw3181_2428; 5'/3'-nucleotidase: Sputw3181_1260; pyrimidine 5'-nucleotidase: Sputw3181_3760; 5'-nucleotidase / UDP-sugar diphosphatase: Sputw3181_1697.
- Uridine => UMP. ATP + Uridine <=> ADP + UMP (R00964, EC 2.7.1.48). Catalysed by uridine kinase: Sputw3181_1791.
- UMP => Uracil. UMP + H2O <=> Uracil + D-Ribose 5-phosphate (R12955, EC 3.2.2.10). Catalysed by pyrimidine/purine-5'-nucleotide nucleosidase: Sputw3181_2813.
- Uridine => UMP. UTP + Uridine <=> UDP + UMP (R00967). Catalysed by uridine kinase: Sputw3181_1791.
- Uridine => UMP. GTP + Uridine <=> GDP + UMP (R00968, EC 2.7.1.48). Catalysed by uridine kinase: Sputw3181_1791.
- Uridine => UMP. ITP + Uridine <=> IDP + UMP (R00970). Catalysed by uridine kinase: Sputw3181_1791.
- Uridine => Uracil. Uridine + H2O <=> Uracil + D-Ribose (R01080, EC 3.2.2.3, 3.2.2.8). Catalysed by pyrimidine-specific ribonucleoside hydrolase: Sputw3181_0765.
- Uridine <=> Uracil. Uridine + Orthophosphate <=> Uracil + alpha-D-Ribose 1-phosphate (R01876, EC 2.4.2.2, 2.4.2.3). Catalysed by uridine phosphorylase: Sputw3181_3629, Sputw3181_0451; purine/pyrimidine-nucleoside phosphorylase: Sputw3181_0229.
- Uridine => UMP. dGTP + Uridine <=> dGDP + UMP (R01880). Catalysed by uridine kinase: Sputw3181_1791.
- Uridine => UMP. dTTP + Uridine <=> dTDP + UMP (R02097). Catalysed by uridine kinase: Sputw3181_1791.
- Uridine => UMP. dCTP + Uridine <=> dCDP + UMP (R02327). Catalysed by uridine kinase: Sputw3181_1791.
- Uridine => UMP. dUTP + Uridine <=> dUDP + UMP (R02332). Catalysed by uridine kinase: Sputw3181_1791.
- dUMP => dUDP. ATP + dUMP <=> ADP + dUDP (R02098, EC 2.7.4.9). Catalysed by dTMP kinase: Sputw3181_1795.
- dUMP => Deoxyuridine. dUMP + H2O <=> Deoxyuridine + Orthophosphate (R02102, EC 3.1.3.5, 3.1.3.89, 3.1.3.-). Catalysed by 5'-nucleotidase: Sputw3181_1350; 5'-nucleotidase: Sputw3181_2428; 5'/3'-nucleotidase: Sputw3181_1260; 5'-deoxynucleotidase: Sputw3181_2137; pyrimidine 5'-nucleotidase: Sputw3181_3760; 5'-nucleotidase / UDP-sugar diphosphatase: Sputw3181_1697.
- Deoxyuridine => dUMP. ATP + Deoxyuridine <=> ADP + dUMP (R02099, EC 2.7.1.21). Catalysed by thymidine kinase: Sputw3181_1502.
- Deoxyuridine <=> Uracil. Deoxyuridine + Orthophosphate <=> Uracil + 2-Deoxy-D-ribose 1-phosphate (R02484, EC 2.4.2.3, 2.4.2.4). Catalysed by uridine phosphorylase: Sputw3181_3629, Sputw3181_0451; thymidine phosphorylase: Sputw3181_1190.
- dTMP => Thymidine. dTMP + H2O <=> Thymidine + Orthophosphate (R01569, EC 3.1.3.5, 3.1.3.89, 3.1.3.-). Catalysed by 5'-nucleotidase: Sputw3181_1350; 5'-nucleotidase: Sputw3181_2428; 5'/3'-nucleotidase: Sputw3181_1260; 5'-deoxynucleotidase: Sputw3181_2137; pyrimidine 5'-nucleotidase: Sputw3181_3760; 5'-nucleotidase / UDP-sugar diphosphatase: Sputw3181_1697.
- Thymidine => dTMP. ATP + Thymidine <=> ADP + dTMP (R01567, EC 2.7.1.21). Catalysed by thymidine kinase: Sputw3181_1502.
- dTMP => Thymine. dTMP + H2O <=> Thymine + 2-Deoxy-D-ribose 1-phosphate (R12956, EC 3.2.2.10). Catalysed by pyrimidine/purine-5'-nucleotide nucleosidase: Sputw3181_2813.
- Thymidine <=> Thymine + 2-Deoxy-D-ribose 1-phosphate. Thymidine + Orthophosphate <=> Thymine + 2-Deoxy-D-ribose 1-phosphate (R01570, EC 2.4.2.2, 2.4.2.4). Catalysed by thymidine phosphorylase: Sputw3181_1190; purine/pyrimidine-nucleoside phosphorylase: Sputw3181_0229.
- dTTP => dTMP. dTTP + H2O <=> dTMP + Diphosphate (R11323, EC 3.6.1.9, 3.6.1.-). Catalysed by nucleoside triphosphate diphosphatase: Sputw3181_1253; nucleoside triphosphate pyrophosphatase: Sputw3181_3595.
- UTP => UMP. UTP + H2O <=> UMP + Diphosphate (R00662, EC 3.6.1.9, 3.6.1.-). Catalysed by nucleoside triphosphate diphosphatase: Sputw3181_1253; nucleoside triphosphate pyrophosphatase: Sputw3181_3595; UTP pyrophosphatase: Sputw3181_2564.
- UTP => dUTP. UTP + Formate <=> dUTP + CO2 + H2O (R11635, EC 1.1.98.6). Catalysed by ribonucleoside-triphosphate reductase (formate): Sputw3181_2559.
- CTP => CMP. CTP + H2O <=> CMP + Diphosphate (R00515, EC 3.6.1.9, 3.6.1.-). Catalysed by nucleoside triphosphate diphosphatase: Sputw3181_1253; nucleoside triphosphate pyrophosphatase: Sputw3181_3595.
- CMP => Cytosine. CMP + H2O <=> Cytosine + D-Ribose 5-phosphate (R00510, EC 3.2.2.10). Catalysed by pyrimidine/purine-5'-nucleotide nucleosidase: Sputw3181_2813.
- Cytosine => Uracil. Cytosine + H2O <=> Uracil + Ammonia (R00974, EC 3.5.4.1). Catalysed by cytosine/creatinine deaminase: Sputw3181_2960.
- Cytosine <=> Cytidine. Cytidine + Orthophosphate <=> Cytosine + alpha-D-Ribose 1-phosphate (R02296, EC 2.4.2.2). Catalysed by purine/pyrimidine-nucleoside phosphorylase: Sputw3181_0229.
- Cytidine => CMP. ATP + Cytidine <=> ADP + CMP (R00513, EC 2.7.1.48). Catalysed by uridine kinase: Sputw3181_1791.
- CMP => Cytidine. CMP + H2O <=> Cytidine + Orthophosphate (R00511, EC 3.1.3.5, 3.1.3.-). Catalysed by 5'-nucleotidase: Sputw3181_1350; 5'-nucleotidase: Sputw3181_2428; 5'/3'-nucleotidase: Sputw3181_1260; pyrimidine 5'-nucleotidase: Sputw3181_3760; 5'-nucleotidase / UDP-sugar diphosphatase: Sputw3181_1697.
- Cytidine => CMP. UTP + Cytidine <=> UDP + CMP (R00516). Catalysed by uridine kinase: Sputw3181_1791.
- CMP <=> CDP. ATP + CMP <=> ADP + CDP (R00512, EC 2.7.4.25). Catalysed by CMP/dCMP kinase: Sputw3181_1970.
- dCMP => Deoxycytidine. dCMP + H2O <=> Deoxycytidine + Orthophosphate (R01664, EC 3.1.3.5, 3.1.3.89, 3.1.3.-). Catalysed by 5'-nucleotidase: Sputw3181_1350; 5'-nucleotidase: Sputw3181_2428; 5'/3'-nucleotidase: Sputw3181_1260; 5'-deoxynucleotidase: Sputw3181_2137; pyrimidine 5'-nucleotidase: Sputw3181_3760; 5'-nucleotidase / UDP-sugar diphosphatase: Sputw3181_1697.
- dCMP <=> dCDP. ATP + dCMP <=> ADP + dCDP (R01665, EC 2.7.4.25). Catalysed by CMP/dCMP kinase: Sputw3181_1970.
- 2'-Deoxy-5-hydroxymethylcytidine-5'-diphosphate => 2'-Deoxy-5-hydroxymethylcytidine-5'-triphosphate. 2'-Deoxy-5-hydroxymethylcytidine-5'-diphosphate + ATP <=> 2'-Deoxy-5-hydroxymethylcytidine-5'-triphosphate + ADP (R00139, EC 2.7.4.6). Catalysed by nucleoside-diphosphate kinase: Sputw3181_1870.
- Deoxycytidine => Deoxyuridine. Deoxycytidine + H2O <=> Deoxyuridine + Ammonia (R02485, EC 3.5.4.5). Catalysed by cytidine deaminase: Sputw3181_2531.
- dCTP => dUTP. dCTP + H2O <=> dUTP + Ammonia (R02325, EC 3.5.4.13). Catalysed by dCTP deaminase: Sputw3181_1792.
- Cytidine => CMP. GTP + Cytidine <=> GDP + CMP (R00517, EC 2.7.1.48). Catalysed by uridine kinase: Sputw3181_1791.
- Cytidine => CMP. dATP + Cytidine <=> dADP + CMP (R01548). Catalysed by uridine kinase: Sputw3181_1791.
- Cytidine => Uridine. Cytidine + H2O <=> Uridine + Ammonia (R01878, EC 3.5.4.5). Catalysed by cytidine deaminase: Sputw3181_2531.
- Cytidine => CMP. dGTP + Cytidine <=> dGDP + CMP (R02091). Catalysed by uridine kinase: Sputw3181_1791.
- Cytidine => Cytosine. Cytidine + H2O <=> Cytosine + D-Ribose (R02137, EC 3.2.2.8). Catalysed by pyrimidine-specific ribonucleoside hydrolase: Sputw3181_0765.
- Cytidine => CMP. dCTP + Cytidine <=> dCDP + CMP (R02371). Catalysed by uridine kinase: Sputw3181_1791.
- Cytidine => CMP. dUTP + Cytidine <=> dUDP + CMP (R02372). Catalysed by uridine kinase: Sputw3181_1791.
- CTP => dCTP. CTP + Formate <=> dCTP + CO2 + H2O (R11636, EC 1.1.98.6). Catalysed by ribonucleoside-triphosphate reductase (formate): Sputw3181_2559.
- 5-Methylcytosine => Thymine. 5-Methylcytosine + H2O <=> Thymine + Ammonia (R01411, EC 3.5.4.1). Catalysed by cytosine/creatinine deaminase: Sputw3181_2960.
- 2',3'-Cyclic UMP => 3'-UMP. 2',3'-Cyclic UMP + H2O <=> 3'-UMP (R03538, EC 3.1.4.16). Catalysed by 2',3'-cyclic-nucleotide 2'-phosphodiesterase / 3'-nucleotidase: Sputw3181_2411.
- 3'-UMP => Uridine. 3'-UMP + H2O <=> Uridine + Orthophosphate (R01877, EC 3.1.3.6). Catalysed by 2',3'-cyclic-nucleotide 2'-phosphodiesterase / 3'-nucleotidase: Sputw3181_2411; 5'/3'-nucleotidase: Sputw3181_1260.
- 2',3'-Cyclic CMP => 3'-CMP. 2',3'-Cyclic CMP + H2O <=> 3'-CMP (R03929, EC 3.1.4.16). Catalysed by 2',3'-cyclic-nucleotide 2'-phosphodiesterase / 3'-nucleotidase: Sputw3181_2411.
- 3'-CMP => Cytidine. 3'-CMP + H2O <=> Cytidine + Orthophosphate (R02370, EC 3.1.3.6). Catalysed by 2',3'-cyclic-nucleotide 2'-phosphodiesterase / 3'-nucleotidase: Sputw3181_2411; 5'/3'-nucleotidase: Sputw3181_1260.

[Modules complete in this genome]
- Pyrimidine ribonucleotide biosynthesis, UMP => UDP/UTP,CDP/CTP (M00052)
- Deoxyribonucleotide biosynthesis, ADP/GDP/CDP/UDP => dATP/dGTP/dCTP/dUTP (M00053)
- Pyrimidine deoxyribonucleotide biosynthesis, UDP => dTTP (M00938)
